Cardiolipin Biosynthesis CL(18:2(9Z,12Z)/20:3(11Z,14Z,17Z)/20:4(5Z,8Z,11Z,14Z)/14:0) (SMP0332445, PW338145)

Organism: Mus musculus
Category: Metabolite Pathway / Metabolic
Propagated by homology from PW249912

Summary:
Cardiolipin (CL) is an important component of the inner mitochondrial membrane where it constitutes about 20% of the total lipid composition. It is essential for the optimal function of numerous enzymes that are involved in mitochondrial energy metabolism (Wikipedia). Cardiolipin biosynthesis occurs mainly in the mitochondria, but there also exists an alternative synthesis route for CDP-diacylglycerol that takes place in the endoplasmic reticulum. This second route may supplement this pathway. All membrane-localized enzymes are coloured dark green in the image. First, dihydroxyacetone phosphate (or glycerone phosphate) from glycolysis is used by the cytosolic enzyme glycerol-3-phosphate dehydrogenase [NAD(+)] to synthesize sn-glycerol 3-phosphate. Second, the mitochondrial outer membrane enzyme glycerol-3-phosphate acyltransferase esterifies an acyl-group to the sn-1 position of sn-glycerol 3-phosphate to form 1-acyl-sn-glycerol 3-phosphate (lysophosphatidic acid or LPA). Third, the enzyme 1-acyl-sn-glycerol-3-phosphate acyltransferase converts LPA into phosphatidic acid (PA or 1,2-diacyl-sn-glycerol 3-phosphate) by esterifying an acyl-group to the sn-2 position of the glycerol backbone. PA is then transferred to the inner mitochondrial membrane to continue cardiolipin synthesis. Fourth, magnesium-dependent phosphatidate cytidylyltransferase catalyzes the conversion of PA into CDP-diacylglycerol. Fifth, CDP-diacylglycerol--glycerol-3-phosphate 3-phosphatidyltransferase synthesizes phosphatidylglycerophosphate (PGP). Sixth, phosphatidylglycerophosphatase and protein-tyrosine phosphatase dephosphorylates PGP to form phosphatidylglycerol (PG). Last, cardiolipin synthase catalyzes the synthesis of cardiolipin by transferring a phosphatidyl group from a second CDP-diacylglycerol to PG. It requires a divalent metal cation cofactor.

Reactions among these elements:
1. Dihydroxyacetone phosphate + NADH => Glycerol 3-phosphate + NAD; enzyme: Glycerol-3-phosphate dehydrogenase [NAD(+)], cytoplasmic (Gpd1)
2. Linoleoyl-CoA + Glycerol 3-phosphate => Coenzyme A + LysoPA(18:2(9Z,12Z)/0:0); enzyme: Glycerol-3-phosphate acyltransferase (Gpam), glycerol-3-phosphate acyltransferase

Proteins:
Glycerol-3-phosphate dehydrogenase [NAD(+)], cytoplasmic (Gpd1, P13707); Glycerol-3-phosphate dehydrogenase [NAD(+)], cytoplasmic (Gpd1, Q5DTS5); 1-Acyl-sn-glycerol-3-phosphate acyltransferase epsilon (Agpat5, Q9D1E8); 1-acyl-sn-glycerol-3-phosphate acyltransferase epsilon (Agpat5, Q8CGN6); Phosphatidate cytidylyltransferase 2 (Cds2, Q99L43); Phosphatidate cytidylyltransferase 2 (Cds2, Q6NSU1); CDP-diacylglycerol--glycerol-3-phosphate 3-phosphatidyltransferase, mitochondrial (Pgs1, Q8BHF7); CDP-diacylglycerol--glycerol-3-phosphate 3-phosphatidyltransferase, mitochondrial (Pgs1, Q8R4R7); Phosphatidylglycerophosphatase and protein-tyrosine phosphatase 1 (Ptpmt1, Q66GT5); Phosphatidylglycerophosphatase and protein-tyrosine phosphatase 1 (Ptpmt1, Q9D622); Glycerol-3-phosphate acyltransferase; Cardiolipin synthase

Genes in the diagram:
Gpam, Crls1

Metabolites:
Coenzyme A; Cytidine monophosphate; Cytidine triphosphate; Dihydroxyacetone phosphate; Eicosatrienoyl-CoA; Glycerol 3-phosphate; Hydrogen Ion; Linoleoyl-CoA; LysoPA(18:2(9Z,12Z)/0:0); NAD; NADH; PG(16:0/16:0); Phosphate; Pyrophosphate; Water

References:
PMID 3027100, PMID 3755721, PMID 3015943, PMID 1721057, PMID 16682971, PMID 16141072